Nicotinate and nicotinamide metabolism in Bifidobacterium longum subsp. infantis (strain 157F)
Subsystem of Path2Models BMID000000141719, a genome-scale metabolic model of Bifidobacterium longum subsp. infantis (strain 157F). It holds 15 reactions and 12 genes.
The model assigns no subsystems; reactions are grouped by the KEGG pathway of their KEGG reaction, so a group may be only a fragment of its pathway. Arrows are two-way because the pipeline did not curate directions.

- H(+) + hydrogen peroxide + Iminoaspartate <-> dioxygen + L-aspartate(1-) in the intracellular. L-aspartate:oxygen oxidoreductase (EC 1.4.3.16), encoded by BLIF_1265.
- H(+) + H(+) + Iminoaspartate + NADPH <-> L-aspartate(1-) + NADP(+) in the intracellular. L-aspartate:NADP+ oxidoreductase (deaminating) (EC 1.4.1.21), encoded by BLIF_1265.
- H(+) + H(+) + NADH(2-) + Iminoaspartate <-> L-aspartate(1-) + NAD(+) in the intracellular. L-aspartate:NAD+ oxidoreductase (deaminating) (EC 1.4.1.21), encoded by BLIF_1265.
- H2O + ATP + deamido-NAD(2-) + L-glutamine zwitterion <-> H(+) + diphosphate(3-) + AMP + NAD(+) + L-glutamate in the intracellular. Deamido-NAD+:L-glutamine amido-ligase (AMP-forming) (EC 6.3.1.5, 6.3.5.1), encoded by BLIF_0694.
- H2O + NAD(+) <-> 2 H(+) + AMP + beta-nicotinamide D-ribonucleotide in the intracellular. NAD+ phosphohydrolase (EC 3.6.1.22, 3.6.1.9, 6.5.1.2), encoded by BLIF_0404.
- H(+) + ATP + beta-nicotinamide D-ribonucleotide <-> diphosphate(3-) + NAD(+) in the intracellular. ATP:nicotinamide-nucleotide adenylyltransferase (EC 2.7.7.1, 2.7.7.18), encoded by BLIF_0606.
- H(+) + NADP(+) + ADP <-> ATP + NAD(+) in the intracellular. ATP:NAD+ 2'-phosphotransferase (EC 2.7.1.23), encoded by BLIF_0594 or BLIF_0798 or BLIF_0799 or BLIF_0800.
- NADPH + NAD(+) <-> NADH(2-) + NADP(+) in the intracellular. NADPH:NAD+ oxidoreductase (EC 1.6.1.1, 1.6.1.2), encoded by BLIF_0798 or BLIF_0799 or BLIF_0800 or BLIF_0594.
- H(+) + diphosphate(3-) + AMP + NAD(+) <-> NH4(+) + ATP + deamido-NAD(2-) in the intracellular. deamido-NAD+:ammonia ligase (AMP-forming) (EC 6.3.1.5, 6.3.5.1), encoded by BLIF_0694.
- H2O + deamido-NAD(2-) <-> 2 H(+) + AMP + nicotinate beta-D-ribonucleotide in the intracellular. Deamino-NAD+ nucleotidohydrolase (EC 3.6.1.22, 3.6.1.9), encoded by BLIF_0404.
- 2 H(+) + 5-phosphoribosyl diphosphate + quinolinate(2-) <-> diphosphate(3-) + CO(2) + nicotinate beta-D-ribonucleotide in the intracellular. Nicotinate-nucleotide:pyrophosphate phosphoribosyltransferase (carboxylating) (EC 2.4.2.19), encoded by BLIF_1264.
- H(+) + nicotinate beta-D-ribonucleotide + ATP <-> diphosphate(3-) + deamido-NAD(2-) in the intracellular. ATP:nicotinamide-nucleotide adenylyltransferase (EC 2.7.7.1, 2.7.7.18), encoded by BLIF_0606.
- H(+) + nicotinate + 5-phosphoribosyl diphosphate <-> diphosphate(3-) + nicotinate beta-D-ribonucleotide in the intracellular. Nicotinate D-ribonucleotide:diphosphate phosphoribosyltransferase (EC 2.4.2.11), encoded by BLIF_0319.
- H2O + nicotinamide <-> NH4(+) + nicotinate in the intracellular. Nicotinamide amidohydrolase (EC 3.5.1.19), encoded by BLIF_0756.
- Iminoaspartate + glycerone phosphate <-> 2 H2O + quinolinate(2-) + phosphate in the intracellular. glycerone phosphate:iminosuccinate alkyltransferase (cyclizing) (EC 2.5.1.72), encoded by BLIF_1266.

Genes: BLIF_0404, BLIF_1265, BLIF_1266, BLIF_1264, BLIF_0606, BLIF_0694, BLIF_0319, BLIF_0756, BLIF_0594, BLIF_0798, BLIF_0799, BLIF_0800